2702.462 (emmamglass/bacterialvaginosis_interactions): Galactose metabolism
Organism: Gardnerella vaginalis
4 reactions and 6 genes.
The model file names no subsystems; reactions are grouped by the subsystem or pathway that their identifiers have in BiGG, VMH, KEGG or MetaCyc, so a group may be only a fragment of its pathway.
The model names genes by KEGG entries, such as gva:HMPREF0424_1332. These are probably homologs, not this organism's own genes.

1. Sucrose Alpha-Glucohydrolase (rxn33488_c), EC 3.2.1.10, 3.2.1.20, 3.2.1.26
   Sucrose + H2O <=> ALPHA-D-GLUCOSE + D-Fructose  (cytosol)
   Genes: gva:HMPREF0424_1332 or gwc:GWCH70_0704

2. Lactose galactohydrolase (rxn35560_c), EC 3.2.1.108
   beta-Lactose + H2O <=> beta D-Galactose + ALPHA-D-GLUCOSE  (cytosol)
   Genes: bbf:BBB_0459

3. 4-epimerase (rxn38829_c), EC 5.1.3.2
   UDP-glucose <=> UDP-galactose  (cytosol)
   Genes: gva:HMPREF0424_1119

4. UDP-D-galactopyranose furanomutase (rxn00358_c), EC 5.4.99.9
   UDP-galactose <=> UDP-D-galacto-1,4-furanose  (cytosol)
   Genes: lacy:A4V08_23345 or gva:HMPREF0424_1179